One subsystem of Path2Models BMID000000142781, a genome-scale metabolic model of Pseudanabaena sp. PCC 7367: 1 reaction and 1 gene.
The model assigns no subsystems; reactions are grouped by the KEGG pathway of their KEGG reaction, so a group may be only a fragment of its pathway. Arrows are two-way because the pipeline did not curate directions.

- H(+) + beta-D-glucose 6-phosphate(2-) + ADP ⇌ ATP + D-glucopyranose in the intracellular. ATP:D-glucose 6-phosphotransferase (EC 2.7.1.1, 2.7.1.2), encoded by Pse7367_2883.

Subsystem: Butirosin and neomycin biosynthesis